One subsystem of GEM_ADVE_OB3b_pMMO_DC (junwony/OB3b_GEM), a genome-scale metabolic model of an organism or community that the file does not name: 19 reactions and 19 genes.
The model file names no subsystems; reactions are grouped by the subsystem or pathway that their identifiers have in BiGG, VMH, KEGG or MetaCyc, so a group may be only a fragment of its pathway.

- 2-Oxoglutarate + N-Acetylornithine ⇌ L-Glutamate + 2-Acetamido-5-oxopentanoate in the cytosol. N2-Acetyl-L-ornithine:2-oxoglutarate aminotransferase (EC 2.6.1.11), encoded by ADVE02_v2_12390 or ADVE02_v2_11278.
- ATP + L-Glutamate ⇌ ADP + L-Glutamyl 5-phosphate in the cytosol. ATP:L-glutamate 5-phosphotransferase (EC 2.7.2.11), encoded by ADVE02_v2_10193.
- NADPH + H+ + L-Glutamyl 5-phosphate → NADP + Phosphate + L-Glutamate5-semialdehyde in the cytosol. L-glutamate-5-semialdehyde:NADP+ 5-oxidoreductase (phosphorylating) (EC 1.2.1.41), encoded by ADVE02_v2_11838.
- L-Glutamate5-semialdehyde → H2O + H+ + 1-Pyrroline-5-carboxylate in the cytosol. L-glutamate 5-semialdehyde dehydratase (spontaneous), no gene assigned.
- NADPH + 2 H+ + 1-Pyrroline-5-carboxylate → NADP + L-Proline in the cytosol. L-Proline:NADP+ 5-oxidoreductase (EC 1.5.1.2), encoded by ADVE02_v2_10057.
- FAD + L-Proline → FADH2 + 1-Pyrroline-5-carboxylate in the cytosol. Proline dehydrogenase (EC 1.5.99.8), encoded by ADVE02_v2_12408.
- NADH + 2 H+ + 1-Pyrroline-5-carboxylate → NAD + L-Proline in the cytosol. L-Proline:NAD+ 5-oxidoreductase (EC 1.5.1.2), encoded by ADVE02_v2_10057.
- Acetyl-CoA + L-Glutamate → CoA + H+ + N-Acetyl-L-glutamate in the cytosol. Acetyl-CoA:L-glutamate N-acetyltransferase (EC 2.3.1.1), encoded by ADVE02_v2_12460.
- L-Glutamate + N-Acetylornithine ⇌ Ornithine + N-Acetyl-L-glutamate in the cytosol. N2-Acetyl-L-ornithine:L-glutamate N-acetyltransferase (EC 2.3.1.35), encoded by ADVE02_v2_12460.
- H2O + N-Acetylornithine ⇌ Acetate + Ornithine in the cytosol. N2-Acetyl-L-ornithine amidohydrolase (EC 3.5.1.14, 3.5.1.16), encoded by ADVE02_v2_10028.
- 2-Oxoglutarate + Ornithine → L-Glutamate + L-Glutamate5-semialdehyde in the cytosol. L-Ornithine:2-oxo-acid aminotransferase (EC 2.6.1.13), encoded by ADVE02_v2_10107 or ADVE02_v2_11356.
- Ornithine + Carbamoylphosphate → Phosphate + H+ + Citrulline in the cytosol. Carbamoyl-phosphate:L-ornithine carbamoyltransferase (EC 2.1.3.3), encoded by ADVE02_v2_12391.
- Ornithine + H+ → Putrescine + CO2 in the cytosol. L-ornithine carboxy-lyase (putrescine-forming) (EC 4.1.1.17), encoded by ADVE02_v2_13749.
- ATP + N-Acetyl-L-glutamate ⇌ ADP + n-acetylglutamyl-phosphate in the cytosol. ATP:N-acetyl-L-glutamate 5-phosphotransferase (EC 2.7.2.8), encoded by ADVE02_v2_13329 and ADVE02_v2_11768.
- NADPH + H+ + n-acetylglutamyl-phosphate → NADP + Phosphate + 2-Acetamido-5-oxopentanoate in the cytosol. N-acetyl-L-glutamate-5-semialdehyde:NADP+ 5-oxidoreductase (phosphrylating) (EC 1.2.1.38), encoded by ADVE02_v2_10908.
- H2O + NADP + 4-Aminobutanal → NADPH + 2 H+ + GABA in the cytosol. 4-Aminobutyraldehyde:NAD+ oxidoreductase (EC 1.2.1.3), encoded by ADVE02_v2_12734 and ADVE02_v2_12055.
- H2O + NAD + 4-Aminobutanal → NADH + 2 H+ + GABA in the cytosol. 4-aminobutanal:NAD+ 1-oxidoreductase (EC 1.2.1.-, 1.2.1.19, 1.2.1.3), encoded by ADVE02_v2_12734 and ADVE02_v2_12055.
- H2O + 3 H+ + Allophanate → 2 CO2 + 2 NH3 in the cytosol. Urea-1-carboxylate amidohydrolase (EC 3.5.1.54), encoded by ADVE02_v2_13813 and ADVE02_v2_13812.
- H2O + O2 + Spermine → 3-Aminopropanal + Spermidine + H2O2 in the cytosol. spermidine:oxygen oxidoreductase (spermidine-forming) (EC 1.5.3.17, 1.5.3.16), no gene assigned.

Subsystem: Arginine and proline metabolism